Cardiolipin Biosynthesis CL(i-14:0/19:0/i-22:0/i-22:0) (SMP0710861)

Organism: Rattus norvegicus
Category: Metabolite Pathway / Metabolic
Propagated by homology from SMP0245747

Summary:
Cardiolipin (CL) is an important component of the inner mitochondrial membrane where it constitutes about 20% of the total lipid composition. It is essential for the optimal function of numerous enzymes that are involved in mitochondrial energy metabolism (Wikipedia). Cardiolipin biosynthesis occurs mainly in the mitochondria, but there also exists an alternative synthesis route for CDP-diacylglycerol that takes place in the endoplasmic reticulum. This second route may supplement this pathway. All membrane-localized enzymes are coloured dark green in the image. First, dihydroxyacetone phosphate (or glycerone phosphate) from glycolysis is used by the cytosolic enzyme glycerol-3-phosphate dehydrogenase [NAD(+)] to synthesize sn-glycerol 3-phosphate. Second, the mitochondrial outer membrane enzyme glycerol-3-phosphate acyltransferase esterifies an acyl-group to the sn-1 position of sn-glycerol 3-phosphate to form 1-acyl-sn-glycerol 3-phosphate (lysophosphatidic acid or LPA). Third, the enzyme 1-acyl-sn-glycerol-3-phosphate acyltransferase converts LPA into phosphatidic acid (PA or 1,2-diacyl-sn-glycerol 3-phosphate) by esterifying an acyl-group to the sn-2 position of the glycerol backbone. PA is then transferred to the inner mitochondrial membrane to continue cardiolipin synthesis. Fourth, magnesium-dependent phosphatidate cytidylyltransferase catalyzes the conversion of PA into CDP-diacylglycerol. Fifth, CDP-diacylglycerol--glycerol-3-phosphate 3-phosphatidyltransferase synthesizes phosphatidylglycerophosphate (PGP). Sixth, phosphatidylglycerophosphatase and protein-tyrosine phosphatase dephosphorylates PGP to form phosphatidylglycerol (PG). Last, cardiolipin synthase catalyzes the synthesis of cardiolipin by transferring a phosphatidyl group from a second CDP-diacylglycerol to PG. It requires a divalent metal cation cofactor.

References:
PMID 15057822, PMID 22673903, PMID 15489334, PMID 15632090